Helicobacter_pylori_26695_SEED_model (dengxiao01/model_contorl): Transport, Endoplasmic Reticular
Organism: Helicobacter pylori 26695
1 reaction.
The model file names no subsystems; reactions are grouped by the subsystem or pathway that their identifiers have in BiGG, VMH, KEGG or MetaCyc, so a group may be only a fragment of its pathway.

Boundary reactions, extracellular region, both ways: sulfate.